One subsystem of PS_utrecht_gapfilled_RCH2-glucose (NJPBioInfoProjects/bf768_final_project_psimiae_database), a genome-scale metabolic model of an organism or community that the file does not name: 3 reactions and 5 genes.
The model file names no subsystems; reactions are grouped by the subsystem or pathway that their identifiers have in BiGG, VMH, KEGG or MetaCyc, so a group may be only a fragment of its pathway.

1. chloride (Cl-1) transport via diffusion (extracellular to periplasm)
   Cl- [cytosol] <=> Cl- [extracellular space]
   Genes: PS417_12865 or PS417_12865

2. magnesium transport in/out via permease (no H+), EC 1.A.35.-.-
   Mg [cytosol] <=> Mg [extracellular space]
   Genes: PS417_24640 and PS417_12650 and PS417_21205 and PS417_21630

3. Nicotinate transport (Plasma membrane)
   Niacin [extracellular space] <=> Niacin [cytosol]

Subsystem: Transport, Outer Membrane Porin